Oxidative Phosphorylation in Ralstonia pickettii 12J
Subsystem of EMBL GEMs Ralstonia pickettii 12J, a genome-scale metabolic model of Ralstonia pickettii 12J. It holds 27 reactions and 50 genes.
The model file names no subsystems; reactions are grouped by the subsystem or pathway that their identifiers have in BiGG, VMH, KEGG or MetaCyc, so a group may be only a fragment of its pathway.

1. ATP synthase (four protons for one ATP) (periplasm) (ATPS4rpp), EC 3.6.3.14
   ADP [cytosol] + Phosphate [cytosol] + 4 H+ [periplasm] → ATP [cytosol] + 3 H+ [cytosol] + H2O [cytosol]
   Genes: atpE [WP_003262709_1] and WP_004628622.1 and WP_004628630.1 and WP_004628631.1 and WP_004628633.1 and atpG [WP_004628636_1] and D7S52_RS11440 [WP_004633929_1] and WP_024542535.1

2. Cytochrome oxidase bd (ubiquinol-8: 2 protons) (periplasm) (CYTBDpp)
   2 H+ [cytosol] + 0.5 O2 [cytosol] + Ubiquinol-8 [cytosol] → H2O [cytosol] + Ubiquinone-8 [cytosol] + 2 H+ [periplasm]
   Genes: D7S52_RS02605 [WP_004627546_1] and WP_012430230.1

3. Cytochrome oxidase bo3 (ubiquinol-8: 4 protons) (periplasm) (CYTBO3_4pp)
   4 H+ [cytosol] + 0.5 O2 [cytosol] + Ubiquinol-8 [cytosol] → H2O [cytosol] + Ubiquinone-8 [cytosol] + 4 H+ [periplasm]
   Genes: (D7S52_RS13365 [WP_004634669_1] and WP_012435858.1 and WP_012436511.1 and WP_012436512.1) or (WP_012435856.1 and WP_012435858.1 and WP_012436511.1 and WP_012436512.1)

4. Glycerol-3-phosphate dehydrogenase (ubiquinone-8) (G3PD5)
   Glycerol 3-phosphate + Ubiquinone-8 → Dihydroxyacetone phosphate + Ubiquinol-8  (cytosol)
   Genes: WP_012436595.1

5. Glucose dehydrogenase (ubiquinone-8 as acceptor) (periplasm) (GLCDpp)
   Ubiquinone-8 [cytosol] + D-Glucose [periplasm] + H2O [periplasm] → Ubiquinol-8 [cytosol] + D-Gluconate [periplasm] + H+ [periplasm]

6. L-Lactate dehydrogenase (ubiquinone) (L_LACD2), EC 1.1.2.3
   L-Lactate + Ubiquinone-8 → Pyruvate + Ubiquinol-8  (cytosol)
   Genes: WP_004627143.1 and D7S52_RS00930 [WP_012435214_1] and WP_012435897.1

7. NADH dehydrogenase (ubiquinone-8 ) (NADH5)
   H+ + NADH + Ubiquinone-8 → NAD+ + Ubiquinol-8  (cytosol)
   Genes: WP_009241170.1

8. NADPH Quinone Reductase (Ubiquinone-8) (NADPHQR2)
   H+ + NADPH + Ubiquinone-8 → NADP+ + Ubiquinol-8  (cytosol)
   Genes: WP_004628856.1 or WP_009241130.1 or WP_012429961.1 or WP_012430045.1

9. NAD transhydrogenase (NADTRHD), EC 1.6.1.3
   NAD+ + NADPH → NADH + NADP+  (cytosol)
   Genes: WP_004632846.1 and WP_012436390.1

10. Nitrate reductase (Ubiquinol-8) (NO3R1)
   2 H+ [cytosol] + Nitrate [cytosol] + Ubiquinol-8 [cytosol] → H2O [cytosol] + Nitrite [cytosol] + Ubiquinone-8 [cytosol] + 2 H+ [extracellular space]
   Genes: WP_009241221.1 and WP_009241222.1 and WP_012430632.1 and WP_012436181.1

11. Nitrite Reductase (NADH) (NTRIR2x), EC 1.7.1.4
   5 H+ + 3 NADH + Nitrite → 2 H2O + 3 NAD+ + Ammonium  (cytosol)
   Genes: WP_012430234.1 and WP_012430235.1

12. Nitrate reductase (Ubiquinol-8) (periplasm) (NO3R1pp)
   2 H+ [cytosol] + Nitrate [cytosol] + Ubiquinol-8 [cytosol] → H2O [cytosol] + Nitrite [cytosol] + Ubiquinone-8 [cytosol] + 2 H+ [periplasm]
   Genes: (WP_009241220.1 and WP_009241221.1 and WP_009241222.1 and WP_012436181.1) or (WP_009241220.1 and WP_009241222.1 and WP_012430631.1 and WP_012436181.1) or (WP_009241221.1 and WP_009241222.1 and WP_012430632.1 and WP_012436181.1)

13. QRr
   H+ + NADPH + Ubiquinone → NADP+ + Ubiquinol  (cytosol)
   Genes: WP_012436067.1

14. NAD(P) transhydrogenase (THD2), EC 1.6.1.1
   NADH [cytosol] + NADP+ [cytosol] + 2 H+ [extracellular space] → 2 H+ [cytosol] + NAD+ [cytosol] + NADPH [cytosol]
   Genes: WP_004632846.1 and WP_012436390.1

15. NAD(P) transhydrogenase (periplasm) (THD2pp), EC 1.6.1.1
   NADH [cytosol] + NADP+ [cytosol] + 2 H+ [periplasm] → 2 H+ [cytosol] + NAD+ [cytosol] + NADPH [cytosol]
   Genes: WP_004632846.1 and WP_012436390.1

16. Thioredoxin reductase (NADPH) (TRDR), EC 1.8.1.9
   H+ + NADPH + Oxidized thioredoxin → NADP+ + Reduced thioredoxin  (cytosol)
   Genes: WP_004631290.1 or WP_012430076.1 or WP_012430562.1 or WP_012435099.1 or WP_012435268.1 or (trxA [WP_004626253_1] and WP_004631290.1) or (WP_004631290.1 and WP_004632947.1) or (WP_004631290.1 and WP_012435099.1)

17. CYO1a
   2 H+ [cytosol] + 2 Ferricytochrome c [cytosol] + Ubiquinol [cytosol] → 2 H+ [extracellular space] + 2 Ferrocytochrome c C42H53FeN8O6S2 [cytosol] + Ubiquinone [cytosol]

18. CYO1b
   0.5 O2 + 2 Ferrocytochrome c C42H53FeN8O6S2 → H2O + 2 Ferricytochrome c  (cytosol)
   Genes: WP_004633473.1 and WP_004633477.1 and WP_004633481.1 and WP_009239204.1

19. CYO1 KT (CYO1_KT)
   2 H+ [cytosol] + Ubiquinol-8 [cytosol] + 2 Ferricytochrome c [cytosol] → Ubiquinone-8 [cytosol] + 2 H+ [periplasm] + 2 Ferrocytochrome c C42H53FeN8O6S2 [cytosol]
   Genes: WP_004634645.1 and WP_004634646.1 and WP_012435798.1

20. Dimethyl sulfoxide reductase (Demethylmenaquinol 8) (DMSOR2e)
   2-Demethylmenaquinol 8 [cytosol] + Dimethyl sulfoxide [extracellular space] → 2-Demethylmenaquinone 8 [cytosol] + Dimethyl sulfide [extracellular space] + H2O [extracellular space]

21. NADH dehydrogenase (demethylmenaquinone-8 & 0 protons) (NADH9)
   2-Demethylmenaquinone 8 + H+ + NADH → 2-Demethylmenaquinol 8 + NAD+  (cytosol)
   Genes: WP_009241170.1

22. NADPH Quinone Reductase (2-Demethylmenaquinone-8) (NADPHQR4)
   2-Demethylmenaquinone 8 + H+ + NADPH → 2-Demethylmenaquinol 8 + NADP+  (cytosol)
   Genes: WP_004628856.1 or WP_012430045.1

23. L-Lactate dehydrogenase (menaquinone) (L_LACD3), EC 1.1.2.3
   L-Lactate + Menaquinone 8 → Menaquinol 8 + Pyruvate  (cytosol)
   Genes: WP_004627143.1 and D7S52_RS00930 [WP_012435214_1] and WP_012435897.1

24. Nitrate reductase (Menaquinol-8) (NO3R2)
   2 H+ [cytosol] + Menaquinol 8 [cytosol] + Nitrate [cytosol] → H2O [cytosol] + Menaquinone 8 [cytosol] + Nitrite [cytosol] + 2 H+ [extracellular space]
   Genes: WP_009241221.1 and WP_009241222.1 and WP_012430632.1 and WP_012436181.1

25. NADH dehydrogenase (menaquinone-8 & 0 protons) (NADH10)
   H+ + Menaquinone 8 + NADH → Menaquinol 8 + NAD+  (cytosol)
   Genes: WP_009241170.1 or WP_012435932.1

26. Nitrate reductase (Menaquinol-8) (periplasm) (NO3R2pp)
   2 H+ [cytosol] + Menaquinol 8 [cytosol] + Nitrate [cytosol] → H2O [cytosol] + Menaquinone 8 [cytosol] + Nitrite [cytosol] + 2 H+ [periplasm]
   Genes: (WP_009241220.1 and WP_009241221.1 and WP_009241222.1 and WP_012436181.1) or (WP_009241220.1 and WP_009241222.1 and WP_012430631.1 and WP_012436181.1) or (WP_009241221.1 and WP_009241222.1 and WP_012430632.1 and WP_012436181.1)

27. NADPH Quinone Reductase (Menaquinone-8) (NADPHQR3)
   H+ + Menaquinone 8 + NADPH → Menaquinol 8 + NADP+  (cytosol)
   Genes: WP_004628856.1 or WP_012430045.1 or WP_012435932.1

Genes: atpE, WP_004628622.1, WP_004628630.1, WP_004628631.1, WP_004628633.1, atpG, D7S52_RS11440, WP_024542535.1, WP_004633473.1, WP_004633477.1, WP_004633481.1, WP_009239204.1, WP_004634645.1, WP_004634646.1, WP_012435798.1, D7S52_RS02605, WP_012430230.1, D7S52_RS13365, WP_012435858.1, WP_012436511.1, WP_012436512.1, WP_012435856.1, WP_012436595.1, WP_004627143.1, D7S52_RS00930, WP_012435897.1, WP_009241170.1, WP_012435932.1, WP_004628856.1, WP_009241130.1, WP_012429961.1, WP_012430045.1, WP_004632846.1, WP_012436390.1, WP_009241221.1, WP_009241222.1, WP_012430632.1, WP_012436181.1, WP_009241220.1, WP_012430631.1, WP_012430234.1, WP_012430235.1, WP_012436067.1, WP_004631290.1, WP_012430076.1, WP_012430562.1, WP_012435099.1, WP_012435268.1, trxA, WP_004632947.1